Biosynthesis of ansamycins in Mycoplasma bovis (strain Hubei-1)
Subsystem of Path2Models BMID000000140617, a genome-scale metabolic model of Mycoplasma bovis (strain Hubei-1). It holds 1 reaction and 1 gene.
The model assigns no subsystems; reactions are grouped by the KEGG pathway of their KEGG reaction, so a group may be only a fragment of its pathway. Arrows are two-way because the pipeline did not curate directions.

1. sedoheptulose-7-phosphate:D-glyceraldehyde-3-phosphate glycolaldehydetransferase, EC 2.2.1.-, 2.2.1.1
   sedoheptulose 7-phosphate(2-) + 1-deoxy-1-imino-D-erythrose 4-phosphate <=> 3-amino-3-deoxy-D-fructose 6-phosphate + D-ribose 5-phosphate  (intracellular)
   Genes: MMB_0198